Generated by homology with MetaCyc database (JunGeng/Microbiota-D3): anhydromuropeptides recycling I
Organism: an organism or community that the file does not name
4 reactions and 4 genes.

- phosphoenolpyruvate + UDP-N-acetyl-alpha-D-glucosamine -> phosphate + UDP-N-acetyl-alpha-D-glucosamine-enolpyruvate in the system. UDP-N-acetylglucosamine 1-carboxyvinyltransferase;UDP-N-acetylglucosamine enolpyruvyl transferase (EC 2.5.1.7), encoded by WP_009242493.1.
- NADPH + H+ + UDP-N-acetyl-alpha-D-glucosamine-enolpyruvate -> NADP+ + UDP-N-acetyl-alpha-D-muramate in the system. UDP-N-acetylenolpyruvylglucosamine reductase;UDP-N-acetylenolpyruvoylglucosamine reductase (EC 1.3.1.98), encoded by WP_004847596.1.
- N-Acetyl-D-glucosamine 6-phosphate + H2O -> acetate + D-Glucosamine phosphate in the system. N-acetylglucosamine-6-phosphate deacetylase (EC 3.5.1.25), encoded by WP_009242278.1.
- D-Glucosamine phosphate <-> alpha-D-glucosamine 1-phosphate in the system. phosphoglucosamine mutase (EC 5.4.2.10), encoded by WP_004844913.1.